A KEGG organism pathway
Organism: Microbacterium sufflavum (Prokaryotes > Bacteria > Actinomycetota > Microbacterium)
The steps and any description are KEGG's general ones. This genome's genes are matched to them by orthology.
Only part of this genome's gene assignments is listed here. (part 2 of 3)

## Reaction sequence 23 (genes listed for only part of it)
2) D-4'-Phosphopantothenate <=> (R)-4'-Phosphopantothenoyl-L-cysteine. Reaction R04230 or R04231.
3) (R)-4'-Phosphopantothenoyl-L-cysteine <=> Pantetheine 4'-phosphate. Reaction R03269.
4) Pantetheine 4'-phosphate <=> Dephospho-CoA. ATP + Pantetheine 4'-phosphate <=> Diphosphate + Dephospho-CoA (R03035, EC 2.7.7.3). Catalysed by pantetheine-phosphate adenylyltransferase: coaD (KV394_13000).
5) Dephospho-CoA <=> CoA. ATP + Dephospho-CoA <=> ADP + CoA (R00130, EC 2.7.1.24). Catalysed by dephospho-CoA kinase: coaE (KV394_02630), coaE (KV394_15530).

## Reaction sequence 24
1) alpha-D-Glucose <=> alpha-D-Glucose 6-phosphate. ATP + alpha-D-Glucose <=> ADP + alpha-D-Glucose 6-phosphate (R01786, EC 2.7.1.2). Catalysed by glucokinase: KV394_12765.
2) alpha-D-Glucose 6-phosphate <=> D-Glucose 1-phosphate. D-Glucose 1-phosphate <=> alpha-D-Glucose 6-phosphate (R00959, EC 5.4.2.2). Catalysed by phosphoglucomutase: pgm (KV394_02405).
3) D-Glucose 1-phosphate <=> UDP-glucose. UTP + D-Glucose 1-phosphate <=> Diphosphate + UDP-glucose (R00289, EC 2.7.7.9). Catalysed by UTP--glucose-1-phosphate uridylyltransferase: galU (KV394_00020).

## Reaction sequence 25 (genes listed for only part of it)
1) D-Galactose <=> alpha-D-Galactose. Reaction R10619.
2) alpha-D-Galactose <=> alpha-D-Galactose 1-phosphate. ATP + alpha-D-Galactose <=> ADP + alpha-D-Galactose 1-phosphate (R01092, EC 2.7.1.6). Catalysed by galactokinase: galK (KV394_02480).
3) alpha-D-Galactose 1-phosphate + UDP-glucose <=> UDP-alpha-D-galactose + D-Glucose 1-phosphate. UDP-glucose + alpha-D-Galactose 1-phosphate <=> D-Glucose 1-phosphate + UDP-alpha-D-galactose (R00955, EC 2.7.7.12). Catalysed by UDPglucose--hexose-1-phosphate uridylyltransferase: galT (KV394_02475).
4) UDP-alpha-D-galactose <=> UDP-glucose. UDP-glucose <=> UDP-alpha-D-galactose (R00291, EC 5.1.3.2). Catalysed by UDP-glucose 4-epimerase: galE (KV394_11520).

## Reaction sequence 26 (genes listed for only part of it)
1) 3-Methyl-2-oxobutanoic acid + Acetyl-CoA <=> alpha-Isopropylmalate. alpha-Isopropylmalate + CoA <=> Acetyl-CoA + 3-Methyl-2-oxobutanoic acid + H2O (R01213, EC 2.3.3.13). Catalysed by 2-isopropylmalate synthase: leuA (KV394_14885).
2) alpha-Isopropylmalate => (2R,3S)-3-Isopropylmalate. alpha-Isopropylmalate <=> 2-Isopropylmaleate + H2O (R03968, EC 4.2.1.33). Catalysed by 3-isopropylmalate/(R)-2-methylmalate dehydratase large subunit: leuC (KV394_12950); 3-isopropylmalate/(R)-2-methylmalate dehydratase small subunit: leuD (KV394_12955). Then: (2R,3S)-3-Isopropylmalate <=> 2-Isopropylmaleate + H2O (R04001, EC 4.2.1.33). Catalysed by 3-isopropylmalate/(R)-2-methylmalate dehydratase large subunit: leuC; 3-isopropylmalate/(R)-2-methylmalate dehydratase small subunit: leuD.
3) (2R,3S)-3-Isopropylmalate <=> 4-Methyl-2-oxopentanoate. Reaction R04426 then R01652.

## Reaction sequence 27
1) L-Serine <=> O-Acetyl-L-serine. L-Serine + Acetyl-CoA <=> O-Acetyl-L-serine + CoA (R00586, EC 2.3.1.30). Catalysed by serine O-acetyltransferase: cysE (KV394_12095).
2) O-Acetyl-L-serine + Hydrogen sulfide <=> L-Cysteine. O-Acetyl-L-serine + Hydrogen sulfide <=> L-Cysteine + Acetate (R00897, EC 2.5.1.47). Catalysed by cysteine synthase: cysK (KV394_12100).

## Reaction sequence 28 (genes listed for only part of it)
1) L-Glutamate <=> L-Glutamyl 5-phosphate. ATP + L-Glutamate <=> ADP + L-Glutamyl 5-phosphate (R00239, EC 2.7.2.11). Catalysed by glutamate 5-kinase: proB (KV394_15165).
2) L-Glutamyl 5-phosphate <=> L-Glutamate 5-semialdehyde. Reaction R03313.
3) L-Glutamate 5-semialdehyde <=> (S)-1-Pyrroline-5-carboxylate. L-Glutamate 5-semialdehyde <=> (S)-1-Pyrroline-5-carboxylate + H2O (R03314). Non-enzymatic.
4) (S)-1-Pyrroline-5-carboxylate <=> L-Proline. L-Proline + NADP+ <=> (S)-1-Pyrroline-5-carboxylate + NADPH + H+ (R01251, EC 1.5.1.2). Catalysed by pyrroline-5-carboxylate reductase: proC (KV394_08735).

## Reaction sequence 29 (genes listed for only part of it)
1) D-Glucose 1-phosphate <=> ADP-glucose. ATP + D-Glucose 1-phosphate <=> Diphosphate + ADP-glucose (R00948, EC 2.7.7.27). Catalysed by glucose-1-phosphate adenylyltransferase: KV394_14635.
2) ADP-glucose <=> Amylose. Reaction R02421.
3) Amylose <=> Starch (R02110, EC 2.4.1.18). Catalysed by 1,4-alpha-glucan branching enzyme: glgB (KV394_13260).
4) Starch <=> Maltodextrin. Starch + n H2O <=> (n+1) Maltodextrin (R11261, EC 3.2.1.68). Catalysed by isoamylase: glgX (KV394_05135).
5) Maltodextrin <=> 1-alpha-D-[(1->4)-alpha-D-Glucosyl](n-1)-alpha-D-glucopyranoside (R01824, EC 5.4.99.15). Catalysed by (1->4)-alpha-D-glucan 1-alpha-D-glucosylmutase: treY (KV394_05140).
6) 1-alpha-D-[(1->4)-alpha-D-Glucosyl](n-1)-alpha-D-glucopyranoside <=> alpha,alpha-Trehalose. 1-alpha-D-[(1->4)-alpha-D-Glucosyl](n-1)-alpha-D-glucopyranoside + H2O <=> alpha,alpha-Trehalose + Maltodextrin (R11256, EC 3.2.1.141). Catalysed by maltooligosyltrehalose trehalohydrolase: treZ (KV394_05145).

## Reaction sequence 30 (genes listed for only part of it)
1) Phenylacetic acid <=> Phenylacetyl-CoA. ATP + Phenylacetic acid + CoA <=> AMP + Diphosphate + Phenylacetyl-CoA (R02539, EC 6.2.1.30). Catalysed by phenylacetate-CoA ligase: paaF (KV394_10175).
2) Phenylacetyl-CoA <=> 2-(1,2-Epoxy-1,2-dihydrophenyl)acetyl-CoA. Phenylacetyl-CoA + Oxygen + NADPH + H+ <=> 2-(1,2-Epoxy-1,2-dihydrophenyl)acetyl-CoA + H2O + NADP+ (R09838, EC 1.14.13.149). Catalysed by ring-1,2-phenylacetyl-CoA epoxidase subunit PaaA: paaA (KV394_10130); ring-1,2-phenylacetyl-CoA epoxidase subunit PaaB: paaB (KV394_10125); ring-1,2-phenylacetyl-CoA epoxidase subunit PaaC: paaC (KV394_10120); ring-1,2-phenylacetyl-CoA epoxidase subunit PaaD: paaJ (KV394_10115); ring-1,2-phenylacetyl-CoA epoxidase subunit PaaE: paaK (KV394_10110).
3) 2-(1,2-Epoxy-1,2-dihydrophenyl)acetyl-CoA <=> 2-Oxepin-2(3H)-ylideneacetyl-CoA. Reaction R09837.
4) 2-Oxepin-2(3H)-ylideneacetyl-CoA <=> 3-Oxo-5,6-dehydrosuberyl-CoA semialdehyde. 2-Oxepin-2(3H)-ylideneacetyl-CoA + H2O <=> 3-Oxo-5,6-dehydrosuberyl-CoA semialdehyde (R09836, EC 3.3.2.12). Catalysed by oxepin-CoA hydrolase / 3-oxo-5,6-dehydrosuberyl-CoA semialdehyde dehydrogenase: paaZ (KV394_10185).
5) 3-Oxo-5,6-dehydrosuberyl-CoA semialdehyde <=> 3-Oxo-5,6-dehydrosuberyl-CoA. 3-Oxo-5,6-dehydrosuberyl-CoA semialdehyde + NADP+ + H2O <=> 3-Oxo-5,6-dehydrosuberyl-CoA + NADPH + H+ (R09820, EC 1.2.1.91). Catalysed by oxepin-CoA hydrolase / 3-oxo-5,6-dehydrosuberyl-CoA semialdehyde dehydrogenase: paaZ.
6) 3-Oxo-5,6-dehydrosuberyl-CoA <=> 5-Carboxy-2-pentenoyl-CoA. Reaction R09839.
7) 5-Carboxy-2-pentenoyl-CoA <=> (3S)-3-Hydroxyadipyl-CoA. 5-Carboxy-2-pentenoyl-CoA + H2O <=> (3S)-3-Hydroxyadipyl-CoA (R06942, EC 4.2.1.17). Catalysed by enoyl-CoA hydratase: KV394_02900.
8) (3S)-3-Hydroxyadipyl-CoA <=> 3-Oxoadipyl-CoA. Reaction R06941.
9) 3-Oxoadipyl-CoA <=> Succinyl-CoA. Reaction R00829.

## Reaction sequence 31 (genes listed for only part of it)
1) 5-Amino-6-(1-D-ribitylamino)uracil <=> 5-Amino-5-(4-hydroxybenzyl)-6-(D-ribitylimino)-5,6-dihydrouracil. Reaction R12161.
2) 5-Amino-5-(4-hydroxybenzyl)-6-(D-ribitylimino)-5,6-dihydrouracil <=> 7,8-Didemethyl-8-hydroxy-5-deazariboflavin. Reaction R12162.
3) New starting compound: (2S)-2-Phospholactate <=> (2S)-Lactyl-2-diphospho-5'-guanosine. (2S)-2-Phospholactate + GTP <=> (2S)-Lactyl-2-diphospho-5'-guanosine + Diphosphate (R09397, EC 2.7.7.68). Catalysed by 2-phospho-L-lactate/phosphoenolpyruvate guanylyltransferase: cofC (KV394_04895).
4) (2S)-Lactyl-2-diphospho-5'-guanosine + 7,8-Didemethyl-8-hydroxy-5-deazariboflavin <=> Coenzyme F420-0. 7,8-Didemethyl-8-hydroxy-5-deazariboflavin + (2S)-Lactyl-2-diphospho-5'-guanosine <=> Coenzyme F420-0 + GMP (R09398, EC 2.7.8.28). Catalysed by LPPG:FO 2-phospho-L-lactate transferase: cofD (KV394_04890).
5) Coenzyme F420-0 <=> Coenzyme F420-1. Coenzyme F420-0 + GTP + L-Glutamate <=> Coenzyme F420-1 + GDP + Orthophosphate (R09399, EC 6.3.2.31). Catalysed by dehydro coenzyme F420 reductase / coenzyme F420-0:L-glutamate ligase / coenzyme F420-1:gamma-L-glutamate ligase: cofE (KV394_04905).
6) Coenzyme F420-1 <=> Coenzyme F420. Coenzyme F420-1 + GTP + L-Glutamate <=> Coenzyme F420 + GDP + Orthophosphate (R09400, EC 6.3.2.34). Catalysed by dehydro coenzyme F420 reductase / coenzyme F420-0:L-glutamate ligase / coenzyme F420-1:gamma-L-glutamate ligase: cofE.

## Reaction sequence 32 (genes listed for only part of it)
1) AMP <=> IMP. Reaction R00181.
2) IMP <=> Inosine. IMP + H2O <=> Inosine + Orthophosphate (R01126, EC 3.1.3.5). Catalysed by 5'-nucleotidase: KV394_03610.
3) From the substrate of step 1: AMP <=> Adenosine. AMP + H2O <=> Adenosine + Orthophosphate (R00183, EC 3.1.3.5). Catalysed by 5'-nucleotidase: KV394_03610.
4) Adenosine <=> Inosine. Adenosine + H2O <=> Inosine + Ammonia (R01560, EC 3.5.4.4). Catalysed by adenosine deaminase: KV394_16665.
5) Inosine <=> Hypoxanthine. Inosine + Orthophosphate <=> Hypoxanthine + alpha-D-Ribose 1-phosphate (R01863, EC 2.4.2.1). Catalysed by purine-nucleoside phosphorylase: KV394_16585.
6) Hypoxanthine <=> Xanthine. Reaction R01768 or R01769.
7) Xanthine <=> Urate. Reaction R02103 or R02107.

## Reaction sequence 33 (genes listed for only part of it)
1) UMP <=> UDP. ATP + UMP <=> ADP + UDP (R00158, EC 2.7.4.22). Catalysed by uridylate kinase: pyrH (KV394_13210).
2) UDP <=> UTP. ATP + UDP <=> ADP + UTP (R00156, EC 2.7.4.6). Catalysed by nucleoside-diphosphate kinase: ndk.
3) UTP <=> CTP. Reaction R00571 or R00573.
4) CTP <=> CDP. ATP + CDP <=> ADP + CTP (R00570, EC 2.7.4.6). Catalysed by nucleoside-diphosphate kinase: ndk.

## Reaction sequence 34 (genes listed for only part of it)
1) L-Aspartate <=> 4-Phospho-L-aspartate. Reaction R00480.
2) 4-Phospho-L-aspartate <=> L-Aspartate 4-semialdehyde. Reaction R02291 (KV394_00585), as in step 2 of reaction sequence 5.
3) L-Aspartate 4-semialdehyde <=> L-Homoserine. Reaction R01773 or R01775.
4) L-Homoserine <=> O-Phospho-L-homoserine. ATP + L-Homoserine <=> ADP + O-Phospho-L-homoserine (R01771, EC 2.7.1.39). Catalysed by homoserine kinase: thrB (KV394_12075).
5) O-Phospho-L-homoserine <=> L-Threonine. O-Phospho-L-homoserine + H2O <=> L-Threonine + Orthophosphate (R01466, EC 4.2.3.1). Catalysed by threonine synthase: thrC (KV394_08560).

## Reaction sequence 35 (genes listed for only part of it)
1) L-Ornithine <=> L-Glutamate 5-semialdehyde. L-Ornithine + 2-Oxoglutarate <=> L-Glutamate 5-semialdehyde + L-Glutamate (R00667, EC 2.6.1.13). Catalysed by ornithine--oxo-acid transaminase: rocD (KV394_02570).
2) L-Glutamate 5-semialdehyde <=> (S)-1-Pyrroline-5-carboxylate. L-Glutamate 5-semialdehyde <=> (S)-1-Pyrroline-5-carboxylate + H2O (R03314). Non-enzymatic.
3) (S)-1-Pyrroline-5-carboxylate <=> L-Proline. L-Proline + NAD+ <=> (S)-1-Pyrroline-5-carboxylate + NADH + H+ (R01248, EC 1.5.1.2). Catalysed by pyrroline-5-carboxylate reductase: proC. Alternatively: Reaction R01251 (proC), as in step 4 of reaction sequence 28.
4) L-Proline <=> (S)-1-Pyrroline-5-carboxylate. Reaction R01253.

## Reaction sequence 36 (genes listed for only part of it)
1) 3-Phospho-D-glycerate <=> 3-Phosphonooxypyruvate. Reaction R01513.
2) 3-Phosphonooxypyruvate <=> O-Phospho-L-serine. O-Phospho-L-serine + 2-Oxoglutarate <=> 3-Phosphonooxypyruvate + L-Glutamate (R04173, EC 2.6.1.52). Catalysed by phosphoserine aminotransferase: serC (KV394_00135).
3) O-Phospho-L-serine <=> L-Serine. O-Phospho-L-serine + H2O <=> L-Serine + Orthophosphate (R00582, EC 3.1.3.3). Catalysed by phosphoserine phosphatase: serB (KV394_14640).

## Reaction sequence 37 (genes listed for only part of it)
1) L-Methionine <=> S-Adenosyl-L-methionine. Orthophosphate + Diphosphate + S-Adenosyl-L-methionine <=> ATP + L-Methionine + H2O (R00177, EC 2.5.1.6). Catalysed by S-adenosylmethionine synthetase: metK (KV394_13855).
2) S-Adenosyl-L-methionine <=> S-Adenosyl-L-homocysteine. Reaction R04858.
3) S-Adenosyl-L-homocysteine <=> L-Homocysteine. S-Adenosyl-L-homocysteine + H2O <=> Adenosine + L-Homocysteine (R00192, EC 3.13.2.1). Catalysed by adenosylhomocysteinase: ahcY (KV394_11580).
4) L-Serine + L-Homocysteine <=> L-Cystathionine. Reaction R01290.

## Reaction sequence 38 (genes listed for only part of it)
1) IMP <=> Xanthosine 5'-phosphate. Reaction R01130.
2) Xanthosine 5'-phosphate <=> GMP. Reaction R01230 or R01231.
3) GMP <=> GDP. ATP + GMP <=> ADP + GDP (R00332, EC 2.7.4.8). Catalysed by guanylate kinase: gmk (KV394_13865).
4) GDP <=> GTP. ATP + GDP <=> ADP + GTP (R00330, EC 2.7.4.6). Catalysed by nucleoside-diphosphate kinase: ndk.

## Reaction sequence 39 (genes listed for only part of it)
1) GMP <=> Guanosine. GMP + H2O <=> Guanosine + Orthophosphate (R01227, EC 3.1.3.5). Catalysed by 5'-nucleotidase: KV394_03610.
2) Guanosine <=> Guanine. Guanosine + Orthophosphate <=> Guanine + alpha-D-Ribose 1-phosphate (R02147, EC 2.4.2.1). Catalysed by purine-nucleoside phosphorylase: KV394_16585.
3) Guanine <=> Xanthine. Reaction R01676.
4) Xanthine <=> Urate. Reaction R02103 or R02107.

## Further reactions
  trans-Hexadec-2-enoyl-CoA <=> (S)-3-Hydroxyhexadecanoyl-CoA. (S)-3-Hydroxyhexadecanoyl-CoA <=> trans-Hexadec-2-enoyl-CoA + H2O (R04738, EC 4.2.1.17). Catalysed by enoyl-CoA hydratase: KV394_02900.
  trans-Tetradec-2-enoyl-CoA <=> (S)-3-Hydroxytetradecanoyl-CoA. (S)-3-Hydroxytetradecanoyl-CoA <=> trans-Tetradec-2-enoyl-CoA + H2O (R04740, EC 4.2.1.17). Catalysed by enoyl-CoA hydratase: KV394_02900.
  2-trans-Dodecenoyl-CoA <=> (S)-3-Hydroxydodecanoyl-CoA. (S)-3-Hydroxydodecanoyl-CoA <=> 2-trans-Dodecenoyl-CoA + H2O (R04170, EC 4.2.1.17). Catalysed by enoyl-CoA hydratase: KV394_02900.
  trans-Dec-2-enoyl-CoA <=> (S)-Hydroxydecanoyl-CoA. (S)-Hydroxydecanoyl-CoA <=> trans-Dec-2-enoyl-CoA + H2O (R04744, EC 4.2.1.17). Catalysed by enoyl-CoA hydratase: KV394_02900.
  trans-Oct-2-enoyl-CoA <=> (S)-3-Hydroxyoctanoyl-CoA. (S)-3-Hydroxyoctanoyl-CoA <=> trans-Oct-2-enoyl-CoA + H2O (R04746, EC 4.2.1.17). Catalysed by enoyl-CoA hydratase: KV394_02900.
  trans-Hex-2-enoyl-CoA <=> (S)-Hydroxyhexanoyl-CoA. (S)-Hydroxyhexanoyl-CoA <=> trans-Hex-2-enoyl-CoA + H2O (R04749, EC 4.2.1.17). Catalysed by enoyl-CoA hydratase: KV394_02900.
  Crotonoyl-CoA <=> (S)-3-Hydroxybutanoyl-CoA. (S)-3-Hydroxybutanoyl-CoA <=> Crotonoyl-CoA + H2O (R03026, EC 4.2.1.17). Catalysed by enoyl-CoA hydratase: KV394_02900.
  Acetyl-CoA <=> Malonyl-CoA. ATP + Acetyl-CoA + HCO3- <=> ADP + Orthophosphate + Malonyl-CoA (R00742, EC 6.4.1.2). Catalysed by acetyl-CoA/propionyl-CoA/long-chain acyl-CoA carboxylase, biotin carboxylase, biotin carboxyl carrier protein: KV394_16575.
  3-Hydroxypropionyl-CoA <=> Propenoyl-CoA. 3-Hydroxypropionyl-CoA <=> Propenoyl-CoA + H2O (R03045, EC 4.2.1.17). Catalysed by enoyl-CoA hydratase: KV394_02900.
  Propanoyl-CoA <=> (S)-Methylmalonyl-CoA. ATP + Propanoyl-CoA + HCO3- <=> ADP + Orthophosphate + (S)-Methylmalonyl-CoA (R01859, EC 6.4.1.3). Catalysed by acetyl-CoA/propionyl-CoA/long-chain acyl-CoA carboxylase, biotin carboxylase, biotin carboxyl carrier protein: KV394_16575.
  2-Hydroxy-2,4-pentadienoate <=> 4-Hydroxy-2-oxopentanoate. 2-Hydroxy-2,4-pentadienoate + H2O <=> 4-Hydroxy-2-oxopentanoate (R02601, EC 4.2.1.80). Catalysed by 2-keto-4-pentenoate hydratase: KV394_04950.
  4-Hydroxy-2-oxopentanoate <=> Pyruvate + Acetaldehyde. Acetaldehyde + Pyruvate <=> 4-Hydroxy-2-oxopentanoate (R00750, EC 4.1.3.39). Catalysed by 4-hydroxy 2-oxovalerate aldolase: dmpG (KV394_04960).
  Acetaldehyde <=> Acetyl-CoA. Acetaldehyde + CoA + NAD+ <=> Acetyl-CoA + NADH + H+ (R00228, EC 1.2.1.10). Catalysed by acetaldehyde dehydrogenase: KV394_04955.
  2-Oxoglutarate <=> L-Glutamate. L-Glutamate + NADP+ + H2O <=> 2-Oxoglutarate + Ammonia + NADPH + H+ (R00248, EC 1.4.1.13, 1.4.1.4). Catalysed by glutamate dehydrogenase (NADP+): gdhA (KV394_10635); glutamate synthase (NADPH) large chain: gltB (KV394_13780).
  7,8-Dihydroneopterin <=> 6-(Hydroxymethyl)-7,8-dihydropterin. 7,8-Dihydroneopterin <=> Glycolaldehyde + 6-(Hydroxymethyl)-7,8-dihydropterin (R03504, EC 4.1.2.25). Catalysed by 7,8-dihydroneopterin aldolase/epimerase/oxygenase: folB (KV394_08110).
  6-(Hydroxymethyl)-7,8-dihydropterin <=> 6-Hydroxymethyl-7,8-dihydropterin diphosphate. ATP + 6-(Hydroxymethyl)-7,8-dihydropterin <=> AMP + 6-Hydroxymethyl-7,8-dihydropterin diphosphate (R03503, EC 2.7.6.3). Catalysed by 2-amino-4-hydroxy-6-hydroxymethyldihydropteridine diphosphokinase: folK (KV394_08115).
  6-(Hydroxymethyl)-7,8-dihydropterin <=> Dihydropteroate. 6-(Hydroxymethyl)-7,8-dihydropterin + 4-Aminobenzoate <=> Dihydropteroate + H2O (R03066, EC 2.5.1.15). Catalysed by dihydropteroate synthase: folP (KV394_08105).
  6-Hydroxymethyl-7,8-dihydropterin diphosphate <=> Dihydropteroate. 6-Hydroxymethyl-7,8-dihydropterin diphosphate + 4-Aminobenzoate <=> Diphosphate + Dihydropteroate (R03067, EC 2.5.1.15). Catalysed by dihydropteroate synthase: folP.
  Phosphoenolpyruvate <=> Pyruvate. ATP + Pyruvate <=> ADP + Phosphoenolpyruvate (R00200, EC 2.7.1.40). Catalysed by pyruvate kinase: pyk (KV394_13770).
  5-Aminopentanoate <=> 5-Oxopentanoate. 5-Aminopentanoate + 2-Oxoglutarate <=> 5-Oxopentanoate + L-Glutamate (R02274, EC 2.6.1.48). Catalysed by 4-aminobutyrate aminotransferase / (S)-3-amino-2-methylpropionate transaminase / 5-aminovalerate transaminase: gabT (KV394_00910), gabT (KV394_01815).
  Isochorismate <=> 2-Succinyl-5-enolpyruvyl-6-hydroxy-3-cyclohexene-1-carboxylate. Isochorismate + 2-Oxoglutarate <=> 2-Succinyl-5-enolpyruvyl-6-hydroxy-3-cyclohexene-1-carboxylate + CO2 (R08165, EC 2.2.1.9). Catalysed by 2-succinyl-5-enolpyruvyl-6-hydroxy-3-cyclohexene-1-carboxylate synthase: menD (KV394_01335).
  L-Glutamate <=> L-Glutamyl-tRNA(Glu). tRNA(Glu) + L-Glutamate + ATP <=> L-Glutamyl-tRNA(Glu) + Diphosphate + AMP (R05578, EC 6.1.1.17). Catalysed by glutamyl-tRNA synthetase: gltX (KV394_12845).
  5-Aminolevulinate <=> Porphobilinogen. 2 5-Aminolevulinate <=> Porphobilinogen + 2 H2O (R00036, EC 4.2.1.24). Catalysed by porphobilinogen synthase: hemB (KV394_03435).
  Porphobilinogen <=> Hydroxymethylbilane. 4 Porphobilinogen + H2O <=> Hydroxymethylbilane + 4 Ammonia (R00084, EC 2.5.1.61). Catalysed by hydroxymethylbilane synthase: hemC (KV394_03445).
  Uroporphyrinogen III <=> Coproporphyrinogen III. Uroporphyrinogen III <=> Coproporphyrinogen III + 4 CO2 (R03197, EC 4.1.1.37). Catalysed by uroporphyrinogen decarboxylase: hemE (KV394_03475).
  Glycolate + Oxygen <=> Glyoxylate + Hydrogen peroxide (R00475, EC 1.1.3.15). Catalysed by glycolate dehydrogenase FAD-linked subunit: KV394_09970.
  GTP <=> 2,5-Diamino-6-(5-phospho-D-ribosylamino)pyrimidin-4(3H)-one. GTP + 4 H2O <=> Formate + 2,5-Diamino-6-(5-phospho-D-ribosylamino)pyrimidin-4(3H)-one + 2 Orthophosphate (R00425, EC 3.5.4.25). Catalysed by GTP cyclohydrolase II: KV394_04465; 3,4-dihydroxy 2-butanone 4-phosphate synthase / GTP cyclohydrolase II: ribA (KV394_10600).
  2,5-Diamino-6-(5-phospho-D-ribosylamino)pyrimidin-4(3H)-one <=> 5-Amino-6-(5'-phosphoribosylamino)uracil. 2,5-Diamino-6-(5-phospho-D-ribosylamino)pyrimidin-4(3H)-one + H2O <=> 5-Amino-6-(5'-phosphoribosylamino)uracil + Ammonia (R03459, EC 3.5.4.26). Catalysed by diaminohydroxyphosphoribosylaminopyrimidine deaminase / 5-amino-6-(5-phosphoribosylamino)uracil reductase: ribD (KV394_10610).
  5-Amino-6-(5'-phosphoribosylamino)uracil <=> 5-Amino-6-(5'-phospho-D-ribitylamino)uracil. 5-Amino-6-(5'-phospho-D-ribitylamino)uracil + NADP+ <=> 5-Amino-6-(5'-phosphoribosylamino)uracil + NADPH + H+ (R03458, EC 1.1.1.193). Catalysed by diaminohydroxyphosphoribosylaminopyrimidine deaminase / 5-amino-6-(5-phosphoribosylamino)uracil reductase: ribD.
  D-Ribulose 5-phosphate <=> L-3,4-Dihydroxybutan-2-one 4-phosphate. D-Ribulose 5-phosphate <=> L-3,4-Dihydroxybutan-2-one 4-phosphate + Formate (R07281, EC 4.1.99.12). Catalysed by 3,4-dihydroxy 2-butanone 4-phosphate synthase / GTP cyclohydrolase II: ribA.
  5-Amino-6-(1-D-ribitylamino)uracil + L-3,4-Dihydroxybutan-2-one 4-phosphate <=> 6,7-Dimethyl-8-(D-ribityl)lumazine. 5-Amino-6-(1-D-ribitylamino)uracil + L-3,4-Dihydroxybutan-2-one 4-phosphate <=> 6,7-Dimethyl-8-(D-ribityl)lumazine + 2 H2O + Orthophosphate (R04457, EC 2.5.1.78). Catalysed by 6,7-dimethyl-8-ribityllumazine synthase: ribH (KV394_10595).
  Thiamin monophosphate <=> Thiamin diphosphate. ATP + Thiamin monophosphate <=> ADP + Thiamin diphosphate (R00617, EC 2.7.4.16). Catalysed by thiamine-monophosphate kinase: thiL (KV394_12985).
  L-Homocysteine <=> L-Methionine. 5-Methyltetrahydropteroyltri-L-glutamate + L-Homocysteine <=> Tetrahydropteroyltri-L-glutamate + L-Methionine (R04405, EC 2.1.1.14). Catalysed by 5-methyltetrahydropteroyltriglutamate--homocysteine methyltransferase: metE (KV394_16335).
  L-Tryptophan <=> L-Formylkynurenine. L-Tryptophan + Oxygen <=> L-Formylkynurenine (R00678, EC 1.13.11.11). Catalysed by tryptophan 2,3-dioxygenase: KV394_01740.
  (Z)-But-2-ene-1,2,3-tricarboxylate <=> (2S,3R)-3-Hydroxybutane-1,2,3-tricarboxylate. (2S,3R)-3-Hydroxybutane-1,2,3-tricarboxylate <=> (Z)-But-2-ene-1,2,3-tricarboxylate + H2O (R04425, EC 4.2.1.99). Catalysed by aconitate hydratase A / 2-methylisocitrate dehydratase: KV394_14330.
  (2S,3R)-3-Hydroxybutane-1,2,3-tricarboxylate <=> Succinate. (2S,3R)-3-Hydroxybutane-1,2,3-tricarboxylate <=> Pyruvate + Succinate (R00409, EC 4.1.3.30). Catalysed by isocitrate/methylisocitrate lyase: aceA; methylisocitrate lyase: prpB (KV394_02935).
  4-Methyl-2-oxopentanoate + Thiamin diphosphate <=> 3-Methyl-1-hydroxybutyl-ThPP + CO2 (R07601, EC 1.2.4.4). Catalysed by 2-oxoisovalerate dehydrogenase E1 component subunit beta: KV394_13500.
  3-Methyl-1-hydroxybutyl-ThPP + Enzyme N6-(lipoyl)lysine <=> [Dihydrolipoyllysine-residue (2-methylpropanoyl)transferase] S-(3-methylbutanoyl)dihydrolipoyllysine + Thiamin diphosphate (R07602, EC 1.2.4.4). Catalysed by 2-oxoisovalerate dehydrogenase E1 component subunit beta: KV394_13500.
  [Dihydrolipoyllysine-residue (2-methylpropanoyl)transferase] S-(3-methylbutanoyl)dihydrolipoyllysine <=> 3-Methylbutanoyl-CoA + Enzyme N6-(dihydrolipoyl)lysine. 3-Methylbutanoyl-CoA + Enzyme N6-(dihydrolipoyl)lysine <=> CoA + [Dihydrolipoyllysine-residue (2-methylpropanoyl)transferase] S-(3-methylbutanoyl)dihydrolipoyllysine (R04097, EC 2.3.1.168). Catalysed by 2-oxoisovalerate dehydrogenase E2 component (dihydrolipoyl transacylase): KV394_04385.
  3-Methylcrotonyl-CoA <=> 3-Methylglutaconyl-CoA. ATP + 3-Methylcrotonyl-CoA + HCO3- <=> ADP + Orthophosphate + 3-Methylglutaconyl-CoA (R04138, EC 6.4.1.4). Catalysed by 3-methylcrotonyl-CoA carboxylase alpha subunit: KV394_13520.
  Isopenicillin N <=> Penicillin N (R04147, EC 5.1.1.17). Catalysed by isopenicillin-N epimerase: KV394_03220.
  Pyruvate <=> L-Alanine. L-Alanine + 2-Oxoglutarate <=> Pyruvate + L-Glutamate (R00258, EC 2.6.1.2). Catalysed by alanine-synthesizing transaminase: KV394_01845, KV394_11660.
  Indoleglycerol phosphate <=> Indole. Indoleglycerol phosphate <=> Indole + D-Glyceraldehyde 3-phosphate (R02340, EC 4.2.1.20). Catalysed by tryptophan synthase alpha chain: trpA (KV394_13790).
  Acetyl phosphate <=> Acetyl-CoA. Acetyl-CoA + Orthophosphate <=> CoA + Acetyl phosphate (R00230, EC 2.3.1.8). Catalysed by phosphate acetyltransferase: pta (KV394_00625).
  Acetate <=> Acetyl-CoA. ATP + Acetate + CoA <=> AMP + Diphosphate + Acetyl-CoA (R00235, EC 6.2.1.1). Catalysed by acetyl-CoA synthetase: acs (KV394_00515).
  2-Oxo-3-hydroxy-4-phosphobutanoate <=> O-Phospho-4-hydroxy-L-threonine. O-Phospho-4-hydroxy-L-threonine + 2-Oxoglutarate <=> 2-Oxo-3-hydroxy-4-phosphobutanoate + L-Glutamate (R05085, EC 2.6.1.52). Catalysed by phosphoserine aminotransferase: serC.
  Thiamin monophosphate <=> Thiamine. Thiamin monophosphate + H2O <=> Thiamine + Orthophosphate (R02135, EC 3.1.3.100). Catalysed by ribosome biogenesis GTPase / thiamine phosphate phosphatase: rsgA (KV394_11710).
  2-trans,6-trans-Farnesal <=> Farnesoic acid. 2-trans,6-trans-Farnesal + NAD+ + H2O <=> Farnesoic acid + NADH + H+ (R08146, EC 1.2.1.3). Catalysed by aldehyde dehydrogenase (NAD+): KV394_15375.
  Orotate + 5-Phospho-alpha-D-ribose 1-diphosphate <=> Orotidine 5'-phosphate. Orotidine 5'-phosphate + Diphosphate <=> Orotate + 5-Phospho-alpha-D-ribose 1-diphosphate (R01870, EC 2.4.2.10). Catalysed by orotate phosphoribosyltransferase: pyrE (KV394_03675).
  Orotidine 5'-phosphate <=> UMP. Orotidine 5'-phosphate <=> UMP + CO2 (R00965, EC 4.1.1.23). Catalysed by orotidine-5'-phosphate decarboxylase: pyrF (KV394_13870).
  L-Threonine <=> 2-Oxobutanoate. L-Threonine <=> 2-Oxobutanoate + Ammonia (R00996, EC 4.3.1.19). Catalysed by threonine dehydratase: ilvA (KV394_10775).
  Very-long-chain acyl-CoA <=> Very-long-chain alpha-carboxyacyl-CoA. ATP + Very-long-chain acyl-CoA + HCO3- <=> ADP + Orthophosphate + Very-long-chain alpha-carboxyacyl-CoA (R13256, EC 6.4.1.-). Catalysed by acetyl-CoA/propionyl-CoA/long-chain acyl-CoA carboxylase, biotin carboxylase, biotin carboxyl carrier protein: KV394_16575.
  N-(5-Phospho-D-ribosyl)anthranilate <=> 1-(2-Carboxyphenylamino)-1-deoxy-D-ribulose 5-phosphate (R03509, EC 5.3.1.24). Catalysed by phosphoribosyl isomerase A: priA.
  1-(2-Carboxyphenylamino)-1-deoxy-D-ribulose 5-phosphate <=> Indoleglycerol phosphate. 1-(2-Carboxyphenylamino)-1-deoxy-D-ribulose 5-phosphate <=> Indoleglycerol phosphate + CO2 + H2O (R03508, EC 4.1.1.48). Catalysed by indole-3-glycerol phosphate synthase: trpC (KV394_13800).
  Indoleglycerol phosphate <=> L-Tryptophan. L-Serine + Indoleglycerol phosphate <=> L-Tryptophan + D-Glyceraldehyde 3-phosphate + H2O (R02722, EC 4.2.1.20). Catalysed by tryptophan synthase alpha chain: trpA.
  (2R)-O-Phospho-3-sulfolactate <=> (2R)-3-Sulfolactate. (2R)-O-Phospho-3-sulfolactate + H2O <=> (2R)-3-Sulfolactate + Orthophosphate (R05789, EC 3.1.3.71). Catalysed by 2-phosphosulfolactate phosphatase: KV394_08980.
  (2R)-3-Sulfolactate <=> 3-Sulfopyruvate. (2R)-3-Sulfolactate + NAD+ <=> 3-Sulfopyruvate + NADH + H+ (R07136, EC 1.1.1.37). Catalysed by malate dehydrogenase: KV394_07790.
  L-Arginine <=> L-Ornithine + Urea. L-Arginine + H2O <=> L-Ornithine + Urea (R00551, EC 3.5.3.1). Catalysed by arginase: KV394_13700.
  Nitrate <=> Nitrite. Nitrite + Acceptor + H2O <=> Nitrate + Reduced acceptor (R00798, EC 1.7.99.-). Catalysed by nitrate reductase / nitrite oxidoreductase, beta subunit: narH (KV394_02270); nitrate reductase gamma subunit: narI (KV394_02260).
  2-Hydroxy-5-carboxymethylmuconate semialdehyde <=> 5-Carboxymethyl-2-hydroxymuconate. 2-Hydroxy-5-carboxymethylmuconate semialdehyde + NAD+ + H2O <=> 5-Carboxymethyl-2-hydroxymuconate + NADH + H+ (R04418, EC 1.2.1.60). Catalysed by 5-carboxymethyl-2-hydroxymuconic-semialdehyde dehydrogenase: hpaE (KV394_10030).
  GTP <=> (8S)-3',8-Cyclo-7,8-dihydroguanosine 5'-triphosphate. GTP + S-Adenosyl-L-methionine + Reduced acceptor <=> (8S)-3',8-Cyclo-7,8-dihydroguanosine 5'-triphosphate + 5'-Deoxyadenosine + L-Methionine + Acceptor (R09394, EC 4.1.99.22). Catalysed by GTP 3',8-cyclase: moaA (KV394_02285).
  (8S)-3',8-Cyclo-7,8-dihydroguanosine 5'-triphosphate <=> Precursor Z. (8S)-3',8-Cyclo-7,8-dihydroguanosine 5'-triphosphate + H2O <=> Precursor Z + Diphosphate (R11372, EC 4.6.1.17). Catalysed by cyclic pyranopterin monophosphate synthase: moaC (KV394_02225).
  L-Serine <=> Pyruvate. L-Serine <=> Pyruvate + Ammonia (R00220, EC 4.3.1.19). Catalysed by threonine dehydratase: ilvA.
  3-Aminopropanal <=> beta-Alanine. 3-Aminopropanal + NAD+ + H2O <=> beta-Alanine + NADH + H+ (R00904, EC 1.2.1.3). Catalysed by aldehyde dehydrogenase (NAD+): KV394_15375.
  L-Glutamate + L-Cysteine <=> gamma-L-Glutamyl-L-cysteine. ATP + L-Glutamate + L-Cysteine <=> ADP + Orthophosphate + gamma-L-Glutamyl-L-cysteine (R00894, EC 6.3.2.2). Catalysed by glutamate---cysteine ligase / carboxylate-amine ligase: KV394_13110.
  N4-Acetylaminobutanal <=> 4-Acetamidobutanoate. N4-Acetylaminobutanal + NAD+ + H2O <=> 4-Acetamidobutanoate + NADH + H+ (R05050, EC 1.2.1.3). Catalysed by aldehyde dehydrogenase (NAD+): KV394_15375.
  (R)-2-Methylmalate <=> 2-Methylmaleate. (R)-2-Methylmalate <=> 2-Methylmaleate + H2O (R03896, EC 4.2.1.35). Catalysed by 3-isopropylmalate/(R)-2-methylmalate dehydratase large subunit: leuC; 3-isopropylmalate/(R)-2-methylmalate dehydratase small subunit: leuD.
  2-Methylmaleate <=> D-erythro-3-Methylmalate. 2-Methylmaleate + H2O <=> D-erythro-3-Methylmalate (R03898, EC 4.2.1.35). Catalysed by 3-isopropylmalate/(R)-2-methylmalate dehydratase large subunit: leuC; 3-isopropylmalate/(R)-2-methylmalate dehydratase small subunit: leuD.
  UDP-2-acetamido-2,6-dideoxy-beta-L-talose <=> UDP-N-acetyl-beta-L-fucosamine (R10676, EC 5.1.3.28). Catalysed by UDP-N-acetyl-L-fucosamine synthase: wecB (KV394_09275).
  2,5-Dioxopentanoate <=> 2-Oxoglutarate. 2,5-Dioxopentanoate + NADP+ + H2O <=> 2-Oxoglutarate + NADPH + H+ (R00264, EC 1.2.1.3). Catalysed by aldehyde dehydrogenase (NAD+): KV394_15375.
  5-(2-Hydroxyethyl)-4-methylthiazole <=> 4-Methyl-5-(2-phosphooxyethyl)thiazole. ATP + 5-(2-Hydroxyethyl)-4-methylthiazole <=> ADP + 4-Methyl-5-(2-phosphooxyethyl)thiazole (R04448, EC 2.7.1.50). Catalysed by hydroxyethylthiazole kinase: thiM (KV394_16215).
  Prephenate <=> Phenylpyruvate. Prephenate <=> Phenylpyruvate + H2O + CO2 (R01373, EC 4.2.1.51). Catalysed by prephenate dehydratase: pheA (KV394_02400).
  4-Aminobutanoate <=> Succinate semialdehyde. 4-Aminobutanoate + 2-Oxoglutarate <=> Succinate semialdehyde + L-Glutamate (R01648, EC 2.6.1.19). Catalysed by 4-aminobutyrate aminotransferase / (S)-3-amino-2-methylpropionate transaminase / 5-aminovalerate transaminase: gabT.
  Isocitrate <=> Citrate. Citrate <=> Isocitrate (R01324, EC 4.2.1.3). Catalysed by aconitate hydratase A / 2-methylisocitrate dehydratase: KV394_14330.
  L-Arogenate <=> L-Phenylalanine. L-Arogenate <=> L-Phenylalanine + H2O + CO2 (R00691, EC 4.2.1.51). Catalysed by prephenate dehydratase: pheA.
  Nitrate <=> Nitrite. Nitrate + Hydroquinone <=> Nitrite + Quinone + H2O (R09497, EC 1.7.5.1). Catalysed by nitrate reductase / nitrite oxidoreductase, beta subunit: narH; nitrate reductase gamma subunit: narI.
  Starch <=> D-Glucose 1-phosphate. Starch + Orthophosphate <=> Amylose + D-Glucose 1-phosphate (R02111, EC 2.4.1.1). Catalysed by glycogen debranching enzyme: glgX (KV394_13270).
  D-Glucose 1-phosphate <=> D-Glucose 6-phosphate (R08639, EC 5.4.2.2). Catalysed by phosphoglucomutase: pgm.
  UDP-N-acetyl-alpha-D-glucosamine <=> UDP-N-acetyl-D-mannosamine (R00420, EC 5.1.3.14). Catalysed by UDP-N-acetylglucosamine 2-epimerase (non-hydrolysing): wecB (KV394_11470).
  D-Ribose 5-phosphate + D-Glyceraldehyde 3-phosphate + L-Glutamine <=> Pyridoxal phosphate. D-Ribose 5-phosphate + D-Glyceraldehyde 3-phosphate + L-Glutamine <=> Pyridoxal phosphate + L-Glutamate + 3 H2O + Orthophosphate (R10089, EC 4.3.3.6). Catalysed by pyridoxal 5'-phosphate synthase pdxS subunit: pdxS (KV394_14065); pyridoxal 5'-phosphate synthase pdxT subunit: pdxT (KV394_14060).
  2-Oxoadipate <=> Glutaryl-CoA. 2-Oxoadipate + CoA + NAD+ <=> Glutaryl-CoA + CO2 + NADH + H+ (R01933, EC 1.2.1.-). Catalysed by dihydrolipoyl dehydrogenase: lpdA.
  3-Oxopropanoate <=> beta-Alanine. beta-Alanine + 2-Oxoglutarate <=> 3-Oxopropanoate + L-Glutamate (R00908, EC 2.6.1.19). Catalysed by 4-aminobutyrate aminotransferase / (S)-3-amino-2-methylpropionate transaminase / 5-aminovalerate transaminase: gabT.
  Propanoyl-CoA <=> Propanoyl phosphate. Propanoyl-CoA + Orthophosphate <=> Propanoyl phosphate + CoA (R00921, EC 2.3.1.8). Catalysed by phosphate acetyltransferase: pta.
  Propanoyl-CoA <=> Enzyme N6-(S-propyldihydrolipoyl)lysine. Propanoyl-CoA + Enzyme N6-(dihydrolipoyl)lysine <=> CoA + Enzyme N6-(S-propyldihydrolipoyl)lysine (R10998, EC 2.3.1.168). Catalysed by 2-oxoisovalerate dehydrogenase E2 component (dihydrolipoyl transacylase): KV394_04385.

This pathway is Metabolic pathways - Microbacterium sufflavum.
KEGG pathway msuf01100
